A KEGG organism pathway
Organism: Streptococcus ruminicola (Prokaryotes > Bacteria > Bacilli > Streptococcus)
Genes are placed on KEGG's reference pathway by orthology. The organism may not use every step.

Reactions:
- Hydrogen sulfide => L-Cysteine. O-Acetyl-L-serine + Hydrogen sulfide <=> L-Cysteine + Acetate (R00897, EC 2.5.1.47). Catalysed by cysteine synthase: cysK (GPZ88_06685).

This pathway is Sulfur cycle - Streptococcus ruminicola.
KEGG pathway srum01320
Class: Pathway map

Sulfur is one of the six most common chemical elements CHNOPS that constitute living organisms. This map shows a biogeochemical cycle of sulfur compounds and how different microorganisms are responsible for chemical transformations under different environments including atmospheric, hydrospheric and lithospheric environments. Details of chemical reactions and responsible enzymes are shown in map00920 for Sulfur metabolism. Here chemical transformations are represented by KEGG modules, including sulfur reduction from elemental sulfur to hydrogen sulfide by sulfur-reducing bacteria and archaea, sulfide oxidation from hydrogen sulfide to elemental sulfur by sulfur-oxidizing phototrophs, sulfur oxidataion from thiosulfate to sulfate by sulfur-oxidizing chemotrophs, dissimilatory sulfate reduction by sulfate-reducing bacteria and archaea, and assimilatory sulfate reduction by both prokaryotes and eukaryotes excluding animals.

Modules complete in this genome:
- Cysteine biosynthesis, serine => cysteine (M00021)
